AGORA2 Cutibacterium acnes C1: Arginine and proline metabolism
Organism: Cutibacterium acnes C1
27 reactions and 32 genes.

1. 1-Pyrroline-4-hydroxy-2-carboxylate aminohydrolase (decyclizing) (1P4H2CBXLAH), EC 3.5.4.22
   1-Pyrroline-4-hydroxy-2-carboxylate + H2O + H+ <=> 2,5-Dioxopentanoate + Ammonium  (cytosol)
   Genes: PAC1_RS08900 or WP_002547749.1

2. 5-deoxyadenosine nuclosidase (5DOAN)
   5-Deoxyadenosine + H2O => 5-deoxyribose + Adenine  (cytosol)

3. acetylglutamate kinase (ACGK), EC 2.7.2.8
   N-acetyl-L-glutamate(2-) + ATP => N-acetyl-L-gamma-glutamyl phosphate(3-) + ADP  (cytosol)
   Genes: 1234380.3.1466_19_1.peg

4. acetylornithine transaminase (ACOTA), EC 2.6.1.11
   N(2)-acetyl-L-ornithine + 2-Oxoglutarate <=> 2-acetamido-5-oxopentanoate + L-glutamate  (cytosol)
   Genes: 1234380.3.1467_7.peg

5. glutamate 5-kinase (GLU5K), EC 2.7.2.11
   ATP + L-glutamate => ADP + L-Glutamate 5-phosphate  (cytosol)
   Genes: 1234380.3.920.peg

6. Glutamate-5-semialdehyde dehydrogenase, reversible (G5SDr), EC 1.2.1.41
   L-Glutamate 5-phosphate + H+ + NADPH <=> L-Glutamate 5-semialdehyde + NADP+ + phosphate  (cytosol)
   Genes: 1234380.3.921.peg

7. L-Ornithine:2-oxo-acid aminotransferase (ORNOAAT)
   2-Oxocarboxylate + Ornithine <=> L-Glutamate 5-semialdehyde + H+ + L-2-Amino acid  (cytosol)
   Genes: WP_002518122.1

8. L-ornithine:2-oxoglutarate aminotransferase (ORNAT)
   2-Oxoglutarate + Ornithine <=> 3,4-Dihydro-2H-Pyrrole-2-carboxylate + L-glutamate + H2O + H+  (cytosol)
   Genes: WP_002518122.1

9. Adenosylmethionine Decarboxylase (ADMDC), EC 4.1.1.50
   S-Adenosyl-L-methionine + H+ => S-Adenosylmethioninamine + CO2  (cytosol)

10. allophanate hydrolase (ALPHNH), EC 3.5.1.54
   Allophanate + H2O + 3 H+ => 2 CO2 + 2 Ammonium  (cytosol)
   Genes: (WP_002517154.1 or WP_002517224.1) or (PAC1_RS01500 and PAC1_RS01505)

11. L-Arginine:glycine amidinotransferase (ARGAMDTR)
   4-Aminobutanoate + L-arginine <=> 4-Guanidinobutanoate + Ornithine  (cytosol)
   Genes: WP_015011383.1 or PAC1_RS02290

12. ornithine cyclodeaminase (ORNCD), EC 4.3.1.12
   Ornithine => Ammonium + L-proline  (cytosol)
   Genes: 1234380.3.1394.peg

13. L-ProlineNADP+ 5-oxidoreductase (P5CRyr), EC 1.5.1.2
   NADP+ + L-proline <=> 1-Pyrroline-5-carboxylate + 2 H+ + NADPH  (cytosol)
   Genes: PAC1_RS01665 or WP_002517422.1

14. L-ProlineNAD+ 5-Oxidoreductase (PRO1x), EC 1.5.1.2, 1.5.99.8
   NAD+ + L-proline => 1-Pyrroline-5-carboxylate + 2 H+ + NADH  (cytosol)
   Genes: PAC1_RS01665 or WP_002517422.1

15. Proline Dehydrogenase (PROD2), EC 1.5.-.-, 1.5.99.8
   FAD + L-proline => 1-Pyrroline-5-carboxylate + FADH2 + H+  (cytosol)
   Genes: PAC1_RS01650 or PAC1_RS03195

16. ornithine transaminase (ORNTA), EC 2.6.1.13
   2-Oxoglutarate + Ornithine => L-Glutamate 5-semialdehyde + L-glutamate  (cytosol)
   Genes: WP_002518122.1

17. Arginine deiminase (ARGDA), EC 3.5.3.6
   L-arginine + H2O => L-citrulline + Ammonium  (cytosol)
   Genes: (WP_002515158.1 or PAC1_RS03005) or (PAC1_RS03005 or WP_002515158.1)

18. Carbamate kinase (CBMKr), EC 2.7.2.2
   ATP + CO2 + Ammonium <=> ADP + Carbamoyl phosphate + 2 H+  (cytosol)
   Genes: PAC1_RS03015 or WP_002515151.1

19. N-acetylornithine carbamoyltransferase (ACOCT), EC 2.1.3.9
   N(2)-acetyl-L-ornithine + Carbamoyl phosphate => N-Acetyl-L-citrulline + phosphate  (cytosol)
   Genes: WP_002517325.1 or PAC1_RS11720

20. Creatinine iminohydrolase (CRTNIH)
   creatinine + H2O + H+ <=> N-Methylhydantoin + Ammonium  (cytosol)
   Genes: PAC1_RS08890

21. L-Erythro-4-Hydroxyglutamate:2-Oxoglutarate Aminotransferase (EHGLAT), EC 2.6.1.1
   2-Oxoglutarate + erythro-4-hydroxy-L-glutamate(1-) => 4-hydroxy-2-oxoglutarate(2-) + L-glutamate  (cytosol)
   Genes: PAC1_RS12370 or PAC1_RS04545

22. 2-dehydro-3-deoxy-phosphogluconate aldolase (DDPGA), EC 4.1.2.14
   4-hydroxy-2-oxoglutarate(2-) <=> glyoxylate + Pyruvate  (cytosol)
   Genes: (PAC1_RS01915 and PAC1_RS01915) or PAC1_RS01915

23. gamma-glutamyl-gamma aminobutyric acid dehydrogenase (GGGABADr), EC 1.2.1.-
   gamma-glutamyl-gamma-butyraldehyde + H2O + NADP+ <=> gamma-glutamyl-gamma aminobutyric acid + 2 H+ + NADPH  (cytosol)
   Genes: PAC1_RS01660 or WP_041446201.1

24. Gamma-glutamyl-gamma aminobutyric acid dehydrogenase, NAD (GGGABARr), EC 1.2.1.-
   gamma-glutamyl-gamma-butyraldehyde + H2O + NAD+ <=> gamma-glutamyl-gamma aminobutyric acid + 2 H+ + NADH  (cytosol)
   Genes: PAC1_RS01660 or WP_041446201.1

25. methylthioadenosine nucleosidase (MTAN), EC 3.2.2.16
   5-Methylthioadenosine + H2O => 5-Methylthio-D-ribose + Adenine  (cytosol)
   Genes: (PAC1_RS05630 or WP_051006104.1) and PAC1_RS05630

26. Proline dehydrogenase (trans-4-Hydroxy-L-proline) (PROD3), EC 1.5.99.8
   trans-4-hydroxy-L-proline + FAD <=> L-1-Pyrroline-3-hydroxy-5-carboxylate + FADH2 + H+  (cytosol)
   Genes: PAC1_RS01650 or PAC1_RS03195

27. Succinylarginine dihydrolase (SADH), EC 2.6.1.69
   2 H2O + 2 H+ + N2-Succinyl-L-arginine => CO2 + 2 Ammonium + N2-Succinyl-L-ornithine  (cytosol)
   Genes: PAC1_RS03005 or WP_002515158.1

Genes: PAC1_RS08900, WP_002547749.1, 1234380.3.1466_19_1.peg, WP_002517325.1, PAC1_RS11720, 1234380.3.1467_7.peg, WP_002517154.1, WP_002517224.1, PAC1_RS01500, PAC1_RS01505, WP_015011383.1, PAC1_RS02290, WP_002515158.1, PAC1_RS03005, PAC1_RS03015, WP_002515151.1, PAC1_RS08890, PAC1_RS01915, PAC1_RS12370, PAC1_RS04545, 1234380.3.921.peg, PAC1_RS01660, WP_041446201.1, 1234380.3.920.peg, PAC1_RS05630, WP_051006104.1, WP_002518122.1, 1234380.3.1394.peg, PAC1_RS01665, WP_002517422.1, PAC1_RS01650, PAC1_RS03195